Fatty Acid Degradation in Streptococcus mutans
Subsystem of 1309.331 (emmamglass/PATHGENN), a genome-scale metabolic model of Streptococcus mutans. It holds 7 reactions and 8 genes.
The model file names no subsystems; reactions are grouped by the subsystem or pathway that their identifiers have in BiGG, VMH, KEGG or MetaCyc, so a group may be only a fragment of its pathway.
Gene identifiers with a prefix, such as smc:SmuNN2025_0109, appear to be sequence matches in KEGG and can belong to other species.

reaction | equation | compartment | EC | gene rule | PMID
primary_alcohol:NAD+ oxidoreductase | 1-Alcohol + NAD <=> RCHO + NADH + H+ | cytosol | 1.1.1.1, 1.1.1.71 | smc:SmuNN2025_0109 or smc:SmuNN2025_0126 or smu:SMU_1867c or gym:GYMC10_3212 or aff:H3L97_04685 | -
Butanoyl-CoA:oxygen 2-oxidoreductase | FAD + Butyryl-CoA <=> Crotonyl-CoA + FADH2 | cytosol | 1.3.3.6, 1.3.8.1, 1.3.99.- | bmed:GYM46_11365 | -
Probable Enoyl-Coa Hydratase/Isomerase | Crotonyl-CoA + H2O <=> (S)-3-Hydroxybutyryl-CoA | cytosol | 4.2.1.-, 4.2.1.17, 4.2.1.55 | dex:HWD60_13890 | -
Lauroyl-CoA:(acceptor) 2,3-oxidoreductase | FADH2 + (2E)-Dodecenoyl-CoA => Lauroyl-CoA + FAD | cytosol | 1.3.3.6, 1.3.99.-, 1.3.99.13 | bmed:GYM46_11365 | -
Octanoyl-CoA:oxygen 2-oxidoreductase | FADH2 + (2E)-Octenoyl-CoA => Octanoyl-CoA + FAD | cytosol | 1.3.3.6, 1.3.99.-, 1.3.99.13 | bmed:GYM46_11365 | -
Decanoyl-CoA:(acceptor) 2,3-oxidoreductase | FADH2 + (2E)-Decenoyl-CoA => Decanoyl-CoA + FAD | cytosol | 1.3.3.6, 1.3.99.-, 1.3.99.13 | bmed:GYM46_11365 | -
Acetyl-Coa C-Acyltransferase, Putative / 3-Ketoacyl-Coa Thiolase, Putative | 2 Acetyl-CoA <=> CoA + Acetoacetyl-CoA | cytosol | 2.3.1.9 | metb:AW729_06550 | -

Genes: smc:SmuNN2025_0109, smc:SmuNN2025_0126, smu:SMU_1867c, gym:GYMC10_3212, aff:H3L97_04685, dex:HWD60_13890, bmed:GYM46_11365, metb:AW729_06550